A KEGG organism pathway
Organism: Halobacterium salinarum R1 (Prokaryotes > Archaea > Methanobacteriota > Halobacterium)
The steps and any description are KEGG's general ones. This genome's genes are matched to them by orthology.

[Genes]
- nop5 (OE_2685F): rRNA/tRNA 2'-O-methyltransferase complex protein Nop5 [K14564]
- nop10 (OE_1817R): tRNA/rRNA pseudouridine synthase complex protein Nop10 [K11130]
- rnp1 (OE_3398F): ribonuclease P protein component 1 [K03538; EC 3.1.26.5]
- rnp2 (OE_2832R): ribonuclease P protein component 2 [K03537; EC 3.1.26.5]
- rnp3 (OE_2834R): ribonuclease P protein component 3 [K03539; EC 3.1.26.5]
- OE_4637R: probable GTP-binding protein [K06943]
- OE_4467F: NMD3 family protein [K07562]
- tif6 (OE_4458R): translation initiation factor aIF-6 [K03264]
- OE_2828R: SBDS family protein [K14574]
- adk2 (OE_2506R): probable adenylate kinase [K18532; EC 2.7.4.3]
- rio1 (OE_4133R): RIO-type serine/threonine protein kinase Rio1 [K07178; EC 2.7.11.1]
- rio2 (OE_1298R): RIO-type serine/threonine protein kinase Rio2 [K07179; EC 2.7.11.1]

This pathway is Ribosome biogenesis in eukaryotes - Halobacterium salinarum R1.
KEGG pathway hsl03008
Class: Genetic Information Processing > Translation
